SRR9206349.asm1 (Gibbons-Lab/2021_microbiome_course_data): Folate Metabolism
Organism: an organism or community that the file does not name
18 reactions and 19 genes.
The model file names no subsystems; reactions are grouped by the subsystem or pathway that their identifiers have in BiGG, VMH, KEGG or MetaCyc, so a group may be only a fragment of its pathway.

- 2-Amino-4-hydroxy-6-(erythro-1,2,3-trihydroxypropyl)dihydropteridine triphosphate + 3 H2O -> Dihydroneopterin + 2 H+ + 3 Phosphate in the cytosol. Alkaline phosphatase  Dihydroneopterin (EC 3.1.3.1), encoded by k141_107_62 or k141_157_72.
- Folate + NADPH + H+ -> 7,8-Dihydrofolate + NADP+ in the cytosol. Folate reductase (EC 1.5.1.3), encoded by k141_98_16.
- 5-Formiminotetrahydrofolate + 2 H+ -> 5,10-Methenyltetrahydrofolate + Ammonium in the cytosol. Formimidoyltransferase cyclodeaminase reversible (EC 4.3.1.4), encoded by k141_79_14.
- H2O + 5,10-Methenyltetrahydrofolate <-> 10-Formyltetrahydrofolate + H+ in the cytosol. Methenyltetrahydrofolate cyclohydrolase (EC 1.5.1.15, 3.5.4.9), encoded by k141_145_235 or k141_176_39 or k141_79_12.
- 10-Formyltetrahydrofolate + H2O -> Formate + H+ + 5,6,7,8-Tetrahydrofolate in the cytosol. Formyltetrahydrofolate deformylase (EC 3.5.1.10), encoded by k141_148_28.
- ATP + Formate + 5,6,7,8-Tetrahydrofolate -> 10-Formyltetrahydrofolate + ADP + Phosphate in the cytosol. Formate-tetrahydrofolate ligase (EC 6.3.4.3), encoded by k141_145_235 or k141_176_39.
- Glycine + NAD+ + 5,6,7,8-Tetrahydrofolate -> CO2 + 5,10-Methylenetetrahydrofolate + NADH + Ammonium in the cytosol. Glycine Cleavage System (EC 1.4.4.2, 1.8.1.4, 2.1.2.10), encoded by k141_44_36 or (k141_44_36 and k141_70_18 and k141_81_147 and k141_85_27).
- 5,10-Methylenetetrahydrofolate + NADP+ <-> 5,10-Methenyltetrahydrofolate + NADPH in the cytosol. Methylenetetrahydrofolate dehydrogenase (NADP) (EC 1.5.1.5), encoded by k141_145_235 or k141_176_39.
- H2O + 5,10-Methenyltetrahydrofolate -> 10-Formyltetrahydrofolate + H+ in the cytosol. Methenyltetrahydrofolate cyclohydrolase (EC 1.5.1.15, 3.5.4.9), encoded by k141_145_235.
- H2O + 5,10-Methenyltetrahydrofolate -> 5-Formyltetrahydrofolate + H+ in the cytosol. Tetrahydrofolate aminomethyltransferase (EC 2.1.2.10), encoded by k141_176_40.
- 5-Formyltetrahydrofolate + H+ -> H2O + 5,10-Methenyltetrahydrofolate in the cytosol. Aminomethyltransferase (EC 2.1.2.10), encoded by k141_70_18.
- 5-Formyltetrahydrofolate + ATP -> ADP + 5,10-Methenyltetrahydrofolate + Phosphate in the cytosol. 5 formethyltetrahydrofolate cyclo ligase (EC 6.3.3.2), encoded by k141_154_29.
- 5-Formyltetrahydrofolate + L-Glutamate -> N-Formyl-L-glutamate + 5,6,7,8-Tetrahydrofolate in the cytosol. 5-Formyltetrahydrofolate (EC 2.1.2.5), encoded by k141_79_14.
- 5,10-Methylenetetrahydrofolate + NAD+ -> 5,10-Methenyltetrahydrofolate + NADH in the cytosol. Methylenetetrahydrofolate dehydrogenase  NAD (EC 1.5.1.15), encoded by k141_145_235.
- 2 H+ + 5,10-Methylenetetrahydrofolate + NADH -> 5-Methyltetrahydrofolate + NAD+ in the cytosol. 5,10-methylenetetrahydrofolate reductase (NADH) (EC 1.5.1.20), encoded by k141_91_20.
- 2 H+ + 5,10-Methylenetetrahydrofolate + NADPH -> 5-Methyltetrahydrofolate + NADP+ in the cytosol. 5 10 methylenetetrahydrofolatereductase  NADPH (EC 1.5.1.20), encoded by k141_80_64 or k141_91_20.
- 2 Amino 4 hydroxy 6 hydroxymethyl 7 8 dihydropteridine + ATP -> 2 Amino 4 hydroxy 6 hydroxymethyl 7 8 dihydropteridine diphosphate + AMP + H+ in the cytosol. 2-amino-4-hydroxy-6-hydroxymethyldihydropteridine diphosphokinase, encoded by k141_157_29 or k141_172_15 or k141_85_4.
- 2 Amino 4 hydroxy 6 hydroxymethyl 7 8 dihydropteridine diphosphate + 4-Aminobenzoate -> Dihydropteroate + Diphosphate in the cytosol. Dihydropteroate synthase (EC 2.5.1.15), encoded by k141_157_29.